Biosynthesis of amino acids - Zalophus californianus (California sea lion)
KEGG pathway zca01230
Organism: Zalophus californianus (California sea lion) (Eukaryotes > Animals > Mammals > Carnivora)
Genes are placed on KEGG's reference pathway by orthology. The organism may not use every step.
Class: Pathway map

[Glycolysis, core module involving three-carbon compounds (module M00002, complete in this genome)]
1) Glycerone phosphate <=> D-Glyceraldehyde 3-phosphate. D-Glyceraldehyde 3-phosphate <=> Glycerone phosphate (R01015, EC 5.3.1.1). Catalysed by triosephosphate isomerase (TIM): TPI1 (113921351).
2) D-Glyceraldehyde 3-phosphate <=> 3-Phospho-D-glyceroyl phosphate. D-Glyceraldehyde 3-phosphate + Orthophosphate + NAD+ <=> 3-Phospho-D-glyceroyl phosphate + NADH + H+ (R01061, EC 1.2.1.12). Catalysed by glyceraldehyde 3-phosphate dehydrogenase (phosphorylating): 113909169, 113911035, 113913597, 113913722, 113916044, 113917354, 113919871, 113920624, 113920765, 113920768, GAPDH (113922694), 113922940, 113923369, 113928550, 113929024, 113930739, 113931507, 113939099, 118356080, 118356088, 118356511, 118357023.
3) 3-Phospho-D-glyceroyl phosphate <=> 3-Phospho-D-glycerate. ATP + 3-Phospho-D-glycerate <=> ADP + 3-Phospho-D-glyceroyl phosphate (R01512, EC 2.7.2.3). Catalysed by phosphoglycerate kinase: 113912227, PGK2 (113927074), PGK1 (113931487).
4) 3-Phospho-D-glycerate <=> 2-Phospho-D-glycerate. 2-Phospho-D-glycerate <=> 3-Phospho-D-glycerate (R01518, EC 5.4.2.11). Catalysed by 2,3-bisphosphoglycerate-dependent phosphoglycerate mutase: PGAM2 (113911337), PGAM1 (113921348).
5) 2-Phospho-D-glycerate <=> Phosphoenolpyruvate. 2-Phospho-D-glycerate <=> Phosphoenolpyruvate + H2O (R00658, EC 4.2.1.11). Catalysed by enolase 1/2/3: ENO3 (113907924), 113917290, ENO2 (113922753), ENO1 (113933678), 118356047; enolase 4: ENO4 (113923373).
6) Phosphoenolpyruvate => Pyruvate. ATP + Pyruvate <=> ADP + Phosphoenolpyruvate (R00200, EC 2.7.1.40). Catalysed by pyruvate kinase: PKM (113909784), 113922102, 113934729; pyruvate kinase isozymes R/L: PKLR (113932065).

[Urea cycle (module M00029, complete in this genome)]
1) Ammonia => Carbamoyl phosphate. 2 ATP + Ammonia + CO2 + H2O <=> 2 ADP + Orthophosphate + Carbamoyl phosphate (R00149, EC 6.3.4.16). Catalysed by carbamoyl-phosphate synthase (ammonia): CPS1 (113920213).
2) Carbamoyl phosphate + L-Ornithine => L-Citrulline. Carbamoyl phosphate + L-Ornithine <=> Orthophosphate + L-Citrulline (R01398, EC 2.1.3.3). Catalysed by ornithine carbamoyltransferase: OTC (113930838).
3) L-Citrulline + L-Aspartate => N-(L-Arginino)succinate. ATP + L-Citrulline + L-Aspartate <=> AMP + Diphosphate + N-(L-Arginino)succinate (R01954, EC 6.3.4.5). Catalysed by argininosuccinate synthase: ASS1 (113934389).
4) N-(L-Arginino)succinate => L-Arginine + Fumarate. N-(L-Arginino)succinate <=> Fumarate + L-Arginine (R01086, EC 4.3.2.1). Catalysed by argininosuccinate lyase: ASL (113932098).
5) L-Arginine => L-Ornithine + Urea. L-Arginine + H2O <=> L-Ornithine + Urea (R00551, EC 3.5.3.1). Catalysed by arginase: ARG2 (113908714), ARG1 (113927431).

[Pentose phosphate pathway, non-oxidative phase, fructose-6P => ribose-5P (module M00007, complete in this genome)]
1) D-Fructose 6-phosphate + D-Glyceraldehyde 3-phosphate <=> D-Erythrose 4-phosphate + D-Xylulose 5-phosphate (R01067, EC 2.2.1.1). Catalysed by transketolase: TKT (113916356), TKTL2 (113924397), TKTL1 (113930187).
2) D-Erythrose 4-phosphate + D-Fructose 6-phosphate <=> Sedoheptulose 7-phosphate + D-Glyceraldehyde 3-phosphate. Sedoheptulose 7-phosphate + D-Glyceraldehyde 3-phosphate <=> D-Erythrose 4-phosphate + D-Fructose 6-phosphate (R08575, EC 2.2.1.2). Catalysed by transaldolase: TALDO1 (113914227).
3) Sedoheptulose 7-phosphate + D-Glyceraldehyde 3-phosphate <=> D-Ribose 5-phosphate + D-Xylulose 5-phosphate (R01641, EC 2.2.1.1). Catalysed by transketolase: TKT, TKTL2, TKTL1.
4) D-Xylulose 5-phosphate <=> D-Ribulose 5-phosphate. D-Ribulose 5-phosphate <=> D-Xylulose 5-phosphate (R01529, EC 5.1.3.1). Catalysed by ribulose-phosphate 3-epimerase: RPE (113920247).
5) D-Ribulose 5-phosphate <=> D-Ribose 5-phosphate. D-Ribose 5-phosphate <=> D-Ribulose 5-phosphate (R01056, EC 5.3.1.6). Catalysed by ribose 5-phosphate isomerase A: RPIA (113938604).

[Citrate cycle, first carbon oxidation, oxaloacetate => 2-oxoglutarate (module M00010, complete in this genome)]
1) Oxaloacetate + Acetyl-CoA => Citrate. Citrate + CoA <=> Acetyl-CoA + H2O + Oxaloacetate (R00351, EC 2.3.3.1). Catalysed by citrate synthase: CS (113922177).
2) Citrate => Isocitrate. Citrate <=> cis-Aconitate + H2O (R01325, EC 4.2.1.3). Catalysed by aconitate hydratase: ACO2 (113922531), ACO1 (113933995). Then: Isocitrate <=> cis-Aconitate + H2O (R01900, EC 4.2.1.3). Catalysed by aconitate hydratase: ACO2, ACO1. Alternatively: Citrate <=> Isocitrate (R01324, EC 4.2.1.3). Catalysed by aconitate hydratase: ACO2, ACO1.
3) Isocitrate => 2-Oxoglutarate. Isocitrate + NADP+ <=> Oxalosuccinate + NADPH + H+ (R01899, EC 1.1.1.42). Catalysed by isocitrate dehydrogenase: IDH2 (113909630), IDH1 (113920167). Then: Oxalosuccinate <=> 2-Oxoglutarate + CO2 (R00268, EC 1.1.1.42). Catalysed by isocitrate dehydrogenase: IDH2, IDH1. Alternatively: Isocitrate + NADP+ <=> 2-Oxoglutarate + CO2 + NADPH + H+ (R00267, EC 1.1.1.42). Catalysed by isocitrate dehydrogenase: IDH2, IDH1. Alternatively: Isocitrate + NAD+ <=> 2-Oxoglutarate + CO2 + NADH + H+ (R00709, EC 1.1.1.41). Catalysed by isocitrate dehydrogenase (NAD+): IDH3A (113908863), 113915339, IDH3G (113930567), IDH3B (113937610).

[Serine biosynthesis, glycerate-3P => serine (module M00020, complete in this genome)]
1) 3-Phospho-D-glycerate <=> 3-Phosphonooxypyruvate. 3-Phospho-D-glycerate + NAD+ <=> 3-Phosphonooxypyruvate + NADH + H+ (R01513, EC 1.1.1.95). Catalysed by D-3-phosphoglycerate dehydrogenase / 2-oxoglutarate reductase: PHGDH (113931900).
2) 3-Phosphonooxypyruvate <=> O-Phospho-L-serine. O-Phospho-L-serine + 2-Oxoglutarate <=> 3-Phosphonooxypyruvate + L-Glutamate (R04173, EC 2.6.1.52). Catalysed by phosphoserine aminotransferase: 113911113, 113934656.
3) O-Phospho-L-serine => L-Serine. O-Phospho-L-serine + H2O <=> L-Serine + Orthophosphate (R00582, EC 3.1.3.3). Catalysed by phosphoserine phosphatase: PSPH (113933684).

[Proline biosynthesis, glutamate => proline (module M00015, complete in this genome)]
1) L-Glutamate => L-Glutamyl 5-phosphate. ATP + L-Glutamate <=> ADP + L-Glutamyl 5-phosphate (R00239, EC 2.7.2.11). Catalysed by delta-1-pyrroline-5-carboxylate synthetase: ALDH18A1 (113923661).
2) L-Glutamyl 5-phosphate => L-Glutamate 5-semialdehyde. L-Glutamate 5-semialdehyde + Orthophosphate + NADP+ <=> L-Glutamyl 5-phosphate + NADPH + H+ (R03313, EC 1.2.1.41). Catalysed by delta-1-pyrroline-5-carboxylate synthetase: ALDH18A1.
3) L-Glutamate 5-semialdehyde => (S)-1-Pyrroline-5-carboxylate. L-Glutamate 5-semialdehyde <=> (S)-1-Pyrroline-5-carboxylate + H2O (R03314). Non-enzymatic.
4) (S)-1-Pyrroline-5-carboxylate => L-Proline. L-Proline + NADP+ <=> (S)-1-Pyrroline-5-carboxylate + NADPH + H+ (R01251, EC 1.5.1.2). Catalysed by pyrroline-5-carboxylate reductase: PYCR3 (113929344), PYCR2 (113932525), PYCR1 (113939691).

[Cysteine biosynthesis, homocysteine + serine => cysteine (module M00338, complete in this genome)]
1) L-Serine + L-Homocysteine => L-Cystathionine. L-Serine + L-Homocysteine <=> L-Cystathionine + H2O (R01290, EC 4.2.1.22). Catalysed by cystathionine beta-synthase: CBS (113918546).
2) L-Cystathionine => L-Cysteine. L-Cystathionine + H2O <=> L-Cysteine + Ammonia + 2-Oxobutanoate (R01001, EC 4.4.1.1). Catalysed by cystathionine gamma-lyase: CTH (113913628).

[Further reactions]
- 3-Methyl-2-oxobutanoic acid <=> L-Valine. L-Valine + 2-Oxoglutarate <=> 3-Methyl-2-oxobutanoic acid + L-Glutamate (R01214, EC 2.6.1.42). Catalysed by branched-chain amino acid aminotransferase: BCAT1 (113921640), BCAT2 (113936270).
- (S)-3-Methyl-2-oxopentanoic acid <=> L-Isoleucine. L-Isoleucine + 2-Oxoglutarate <=> (S)-3-Methyl-2-oxopentanoic acid + L-Glutamate (R02199, EC 2.6.1.42). Catalysed by branched-chain amino acid aminotransferase: BCAT1, BCAT2.
- L-Homocysteine => L-Methionine. 5-Methyltetrahydrofolate + L-Homocysteine <=> Tetrahydrofolate + L-Methionine (R00946, EC 2.1.1.13). Catalysed by 5-methyltetrahydrofolate--homocysteine methyltransferase: MTR (113923351).
- L-Glutamate => N-Acetyl-L-glutamate. Acetyl-CoA + L-Glutamate <=> CoA + N-Acetyl-L-glutamate (R00259, EC 2.3.1.1). Catalysed by N-acetylglutamate synthase: NAGS (113939464).
- L-Threonine => 2-Oxobutanoate. L-Threonine <=> 2-Oxobutanoate + Ammonia (R00996, EC 4.3.1.19). Catalysed by L-serine/L-threonine ammonia-lyase: SDS (113912567), SDSL (113912936).
- L-Methionine => S-Adenosyl-L-methionine. Orthophosphate + Diphosphate + S-Adenosyl-L-methionine <=> ATP + L-Methionine + H2O (R00177, EC 2.5.1.6). Catalysed by S-adenosylmethionine synthetase: MAT1A (113923832), MAT2B (113929095), MAT2A (113937691).
- N-Acetylornithine => L-Ornithine. N-Acetylornithine + H2O <=> Acetate + L-Ornithine (R00669, EC 3.5.1.14). Catalysed by aminoacylase: 113917280.
- D-Fructose 6-phosphate <=> D-Fructose 1,6-bisphosphate. ATP + D-Fructose 6-phosphate <=> ADP + D-Fructose 1,6-bisphosphate (R00756, EC 2.7.1.11). Catalysed by 6-phosphofructokinase 1: PFKL (113918156), PFKM (113921715), PFKP (113922984).
- D-Fructose 1,6-bisphosphate <=> D-Glyceraldehyde 3-phosphate. D-Fructose 1,6-bisphosphate <=> Glycerone phosphate + D-Glyceraldehyde 3-phosphate (R01068, EC 4.1.2.13). Catalysed by fructose-bisphosphate aldolase, class I: ALDOA (113932396), ALDOB (113934953), ALDOC (113939611).
- Phenylpyruvate => L-Phenylalanine. L-Phenylalanine + 2-Oxoglutarate <=> Phenylpyruvate + L-Glutamate (R00694, EC 2.6.1.1). Catalysed by aspartate aminotransferase, cytoplasmic: GOT1 (113923638), GOT1L1 (113925179); aspartate aminotransferase, mitochondrial: GOT2 (113936390).
- 3-(4-Hydroxyphenyl)pyruvate => L-Tyrosine. L-Tyrosine + 2-Oxoglutarate <=> 3-(4-Hydroxyphenyl)pyruvate + L-Glutamate (R00734, EC 2.6.1.1). Catalysed by aspartate aminotransferase, cytoplasmic: GOT1, GOT1L1; aspartate aminotransferase, mitochondrial: GOT2.
- D-Ribose 5-phosphate => 5-Phospho-alpha-D-ribose 1-diphosphate. ATP + D-Ribose 5-phosphate <=> AMP + 5-Phospho-alpha-D-ribose 1-diphosphate (R01049, EC 2.7.6.1). Catalysed by ribose-phosphate pyrophosphokinase: PRPS1L1 (113911021), PRPS2 (113930702), PRPS1 (113931078).
- Pyruvate => Oxaloacetate. ATP + Pyruvate + HCO3- <=> ADP + Orthophosphate + Oxaloacetate (R00344, EC 6.4.1.1). Catalysed by pyruvate carboxylase: PC (113915501).
- L-Aspartate <=> Oxaloacetate. L-Aspartate + 2-Oxoglutarate <=> Oxaloacetate + L-Glutamate (R00355, EC 2.6.1.1). Catalysed by aspartate aminotransferase, cytoplasmic: GOT1, GOT1L1; aspartate aminotransferase, mitochondrial: GOT2.
- L-Aspartate => L-Asparagine. ATP + L-Aspartate + L-Glutamine + H2O <=> AMP + Diphosphate + L-Asparagine + L-Glutamate (R00578, EC 6.3.5.4). Catalysed by asparagine synthase (glutamine-hydrolysing): ASNS (113911150).
- L-Glutamate => L-Glutamine. ATP + L-Glutamate + Ammonia <=> ADP + Orthophosphate + L-Glutamine (R00253, EC 6.3.1.2). Catalysed by glutamine synthetase: GLUL (113932044).
- L-Threonine <=> Glycine. L-Threonine <=> Glycine + Acetaldehyde (R00751, EC 4.1.2.48). Catalysed by threonine aldolase: 113938955.
- Glycine <=> L-Serine. 5,10-Methylenetetrahydrofolate + Glycine + H2O <=> Tetrahydrofolate + L-Serine (R00945, EC 2.1.2.1). Catalysed by glycine hydroxymethyltransferase: SHMT1 (113908024), 113914494, SHMT2 (113921915).
- L-Serine => Pyruvate. L-Serine <=> Pyruvate + Ammonia (R00220, EC 4.3.1.17, 4.3.1.19). Catalysed by L-serine/L-threonine ammonia-lyase: SDS, SDSL.
- 2-Oxoglutarate <=> L-Glutamate. L-Alanine + 2-Oxoglutarate <=> Pyruvate + L-Glutamate (R00258, EC 2.6.1.2). Catalysed by alanine transaminase: GPT (113931379), GPT2 (113936301).
- (S)-1-Pyrroline-5-carboxylate => L-Proline. L-Proline + NAD+ <=> (S)-1-Pyrroline-5-carboxylate + NADH + H+ (R01248, EC 1.5.1.2). Catalysed by pyrroline-5-carboxylate reductase: PYCR3, PYCR2, PYCR1.
- L-Phenylalanine => L-Tyrosine. Tetrahydrobiopterin + L-Phenylalanine + Oxygen <=> Dihydrobiopterin + L-Tyrosine + H2O (R01795, EC 1.14.16.1). Catalysed by phenylalanine-4-hydroxylase: PAH (113922016).
- L-Leucine <=> 4-Methyl-2-oxopentanoate. L-Leucine + 2-Oxoglutarate <=> 4-Methyl-2-oxopentanoate + L-Glutamate (R01090, EC 2.6.1.42). Catalysed by branched-chain amino acid aminotransferase: BCAT1, BCAT2.

[Modules complete in this genome]
- Serine biosynthesis, glycerate-3P => serine (M00020)
- Urea cycle (M00029)
- Cysteine biosynthesis, homocysteine + serine => cysteine (M00338)
- Citrate cycle, first carbon oxidation, oxaloacetate => 2-oxoglutarate (M00010)
- Glycolysis, core module involving three-carbon compounds (M00002)
- PRPP biosynthesis, ribose-5P => PRPP (M00005)
- Pentose phosphate pathway, non-oxidative phase, fructose-6P => ribose-5P (M00007)
- Proline biosynthesis, glutamate => proline (M00015)
- Arginine biosynthesis, ornithine => arginine (M00844)
